Biosynthesis of amino acids - Antarctobacter heliothermus
KEGG pathway aht01230
Organism: Antarctobacter heliothermus (Prokaryotes > Bacteria > Alphaproteobacteria > Antarctobacter)
Derived from the reference map by orthology, which does not show that the pathway is active here.
Class: Pathway map

## Valine/isoleucine biosynthesis, pyruvate => valine / 2-oxobutanoate => isoleucine (module M00019, complete in this genome)
1. Pyruvate => (S)-2-Acetolactate. (S)-2-Acetolactate + CO2 <=> 2 Pyruvate (R00226, EC 2.2.1.6). Catalysed by acetolactate synthase I/II/III large subunit: ANTHELSMS3_00928, ANTHELSMS3_02496, ilvI (ANTHELSMS3_03497), ANTHELSMS3_04974, ANTHELSMS3_05111; acetolactate synthase I/III small subunit: ilvH (ANTHELSMS3_03500).
2. (S)-2-Acetolactate <=> 3-Hydroxy-3-methyl-2-oxobutanoic acid (R05071, EC 1.1.1.86). Catalysed by ketol-acid reductoisomerase: ilvC (ANTHELSMS3_03990).
3. 3-Hydroxy-3-methyl-2-oxobutanoic acid => (R)-2,3-Dihydroxy-3-methylbutanoate. (R)-2,3-Dihydroxy-3-methylbutanoate + NADP+ <=> 3-Hydroxy-3-methyl-2-oxobutanoic acid + NADPH + H+ (R04440, EC 1.1.1.86). Catalysed by ketol-acid reductoisomerase: ilvC.
- Alternative to steps 2-3: (S)-2-Acetolactate => (R)-2,3-Dihydroxy-3-methylbutanoate. (R)-2,3-Dihydroxy-3-methylbutanoate + NADP+ <=> (S)-2-Acetolactate + NADPH + H+ (R04439, EC 1.1.1.86). Catalysed by ketol-acid reductoisomerase: ilvC.
4. (R)-2,3-Dihydroxy-3-methylbutanoate => 3-Methyl-2-oxobutanoic acid. (R)-2,3-Dihydroxy-3-methylbutanoate <=> 3-Methyl-2-oxobutanoic acid + H2O (R04441, EC 4.2.1.9). Catalysed by dihydroxy-acid dehydratase: ilvD (ANTHELSMS3_01255).
5. 3-Methyl-2-oxobutanoic acid <=> L-Valine. L-Valine + 2-Oxoglutarate <=> 3-Methyl-2-oxobutanoic acid + L-Glutamate (R01214, EC 2.6.1.42). Catalysed by branched-chain amino acid aminotransferase: ANTHELSMS3_01983, ANTHELSMS3_02087, ANTHELSMS3_02419, ANTHELSMS3_05109.
6. New starting compound: 2-Oxobutanoate => (S)-2-Aceto-2-hydroxybutanoate. Pyruvate + 2-Oxobutanoate <=> (S)-2-Aceto-2-hydroxybutanoate + CO2 (R08648, EC 2.2.1.6). Catalysed by acetolactate synthase I/II/III large subunit: ANTHELSMS3_00928, ANTHELSMS3_02496, ilvI, ANTHELSMS3_04974, ANTHELSMS3_05111; acetolactate synthase I/III small subunit: ilvH.
7. (S)-2-Aceto-2-hydroxybutanoate <=> (R)-3-Hydroxy-3-methyl-2-oxopentanoate (R05069, EC 1.1.1.86). Catalysed by ketol-acid reductoisomerase: ilvC.
8. (R)-3-Hydroxy-3-methyl-2-oxopentanoate => (R)-2,3-Dihydroxy-3-methylpentanoate. (R)-2,3-Dihydroxy-3-methylpentanoate + NADP+ <=> (R)-3-Hydroxy-3-methyl-2-oxopentanoate + NADPH + H+ (R05068, EC 1.1.1.86). Catalysed by ketol-acid reductoisomerase: ilvC.
9. (R)-2,3-Dihydroxy-3-methylpentanoate => (S)-3-Methyl-2-oxopentanoic acid. (R)-2,3-Dihydroxy-3-methylpentanoate <=> (S)-3-Methyl-2-oxopentanoic acid + H2O (R05070, EC 4.2.1.9). Catalysed by dihydroxy-acid dehydratase: ilvD.
10. (S)-3-Methyl-2-oxopentanoic acid <=> L-Isoleucine. L-Isoleucine + 2-Oxoglutarate <=> (S)-3-Methyl-2-oxopentanoic acid + L-Glutamate (R02199, EC 2.6.1.42). Catalysed by branched-chain amino acid aminotransferase: ANTHELSMS3_01983, ANTHELSMS3_02087, ANTHELSMS3_02419, ANTHELSMS3_05109.

## Lysine biosynthesis, succinyl-DAP pathway, aspartate => lysine (module M00016, complete in this genome)
1. L-Aspartate => 4-Phospho-L-aspartate. ATP + L-Aspartate <=> ADP + 4-Phospho-L-aspartate (R00480, EC 2.7.2.4). Catalysed by aspartate kinase: ask (ANTHELSMS3_02978), ANTHELSMS3_04392.
2. 4-Phospho-L-aspartate => L-Aspartate 4-semialdehyde. L-Aspartate 4-semialdehyde + Orthophosphate + NADP+ <=> 4-Phospho-L-aspartate + NADPH + H+ (R02291, EC 1.2.1.11). Catalysed by aspartate-semialdehyde dehydrogenase: ANTHELSMS3_01430.
3. L-Aspartate 4-semialdehyde => (2S,4S)-4-Hydroxy-2,3,4,5-tetrahydrodipicolinate. L-Aspartate 4-semialdehyde + Pyruvate <=> (2S,4S)-4-Hydroxy-2,3,4,5-tetrahydrodipicolinate + H2O (R10147, EC 4.3.3.7). Catalysed by 4-hydroxy-tetrahydrodipicolinate synthase: ANTHELSMS3_02025, ANTHELSMS3_02477, ANTHELSMS3_04481, ANTHELSMS3_04493, dapAL (ANTHELSMS3_04908), ANTHELSMS3_04922.
4. (2S,4S)-4-Hydroxy-2,3,4,5-tetrahydrodipicolinate => 2,3,4,5-Tetrahydrodipicolinate. 2,3,4,5-Tetrahydrodipicolinate + NAD+ + H2O <=> (2S,4S)-4-Hydroxy-2,3,4,5-tetrahydrodipicolinate + NADH + H+ (R04198, EC 1.17.1.8). Catalysed by 4-hydroxy-tetrahydrodipicolinate reductase: dapB (ANTHELSMS3_02015). Alternatively: 2,3,4,5-Tetrahydrodipicolinate + NADP+ + H2O <=> (2S,4S)-4-Hydroxy-2,3,4,5-tetrahydrodipicolinate + NADPH + H+ (R04199, EC 1.17.1.8). Catalysed by 4-hydroxy-tetrahydrodipicolinate reductase: dapB.
5. 2,3,4,5-Tetrahydrodipicolinate => N-Succinyl-2-L-amino-6-oxoheptanedioate. Succinyl-CoA + 2,3,4,5-Tetrahydrodipicolinate + H2O <=> CoA + N-Succinyl-2-L-amino-6-oxoheptanedioate (R04365, EC 2.3.1.117). Catalysed by 2,3,4,5-tetrahydropyridine-2,6-dicarboxylate N-succinyltransferase: dapD (ANTHELSMS3_01426).
6. N-Succinyl-2-L-amino-6-oxoheptanedioate => N-Succinyl-LL-2,6-diaminoheptanedioate. N-Succinyl-LL-2,6-diaminoheptanedioate + 2-Oxoglutarate <=> N-Succinyl-2-L-amino-6-oxoheptanedioate + L-Glutamate (R04475, EC 2.6.1.17). Catalysed by acetylornithine/N-succinyldiaminopimelate aminotransferase: astC (ANTHELSMS3_04546).
7. N-Succinyl-LL-2,6-diaminoheptanedioate => LL-2,6-Diaminoheptanedioate. N-Succinyl-LL-2,6-diaminoheptanedioate + H2O <=> Succinate + LL-2,6-Diaminoheptanedioate (R02734, EC 3.5.1.18). Catalysed by succinyl-diaminopimelate desuccinylase: ANTHELSMS3_00512, ANTHELSMS3_01422.
8. LL-2,6-Diaminoheptanedioate <=> meso-2,6-Diaminoheptanedioate (R02735, EC 5.1.1.7). Catalysed by diaminopimelate epimerase: dapF (ANTHELSMS3_00626).
9. meso-2,6-Diaminoheptanedioate => L-Lysine. meso-2,6-Diaminoheptanedioate <=> L-Lysine + CO2 (R00451, EC 4.1.1.20). Catalysed by diaminopimelate decarboxylase: ANTHELSMS3_01151, ANTHELSMS3_04613, ANTHELSMS3_04614.

## Histidine biosynthesis, PRPP => histidine (module M00026, complete in this genome)
1. 5-Phospho-alpha-D-ribose 1-diphosphate => 1-(5-Phospho-D-ribosyl)-ATP. 1-(5-Phospho-D-ribosyl)-ATP + Diphosphate <=> ATP + 5-Phospho-alpha-D-ribose 1-diphosphate (R01071, EC 2.4.2.17). Catalysed by ATP phosphoribosyltransferase: hisG (ANTHELSMS3_00229); ATP phosphoribosyltransferase regulatory subunit: hisZ (ANTHELSMS3_00230).
2. 1-(5-Phospho-D-ribosyl)-ATP => Phosphoribosyl-AMP. 1-(5-Phospho-D-ribosyl)-ATP + H2O <=> Phosphoribosyl-AMP + Diphosphate (R04035, EC 3.6.1.31). Catalysed by phosphoribosyl-ATP pyrophosphohydrolase: hisE (ANTHELSMS3_04068).
3. Phosphoribosyl-AMP => 5-(5-Phospho-D-ribosylaminoformimino)-1-(5-phosphoribosyl)-imidazole-4-carboxamide. Phosphoribosyl-AMP + H2O <=> 5-(5-Phospho-D-ribosylaminoformimino)-1-(5-phosphoribosyl)-imidazole-4-carboxamide (R04037, EC 3.5.4.19). Catalysed by phosphoribosyl-AMP cyclohydrolase: hisI (ANTHELSMS3_03303).
4. 5-(5-Phospho-D-ribosylaminoformimino)-1-(5-phosphoribosyl)-imidazole-4-carboxamide <=> N-(5'-Phospho-D-1'-ribulosylformimino)-5-amino-1-(5''-phospho-D-ribosyl)-4-imidazolecarboxamide (R04640, EC 5.3.1.16). Catalysed by phosphoribosylformimino-5-aminoimidazole carboxamide ribotide isomerase: hisA (ANTHELSMS3_04065).
5. N-(5'-Phospho-D-1'-ribulosylformimino)-5-amino-1-(5''-phospho-D-ribosyl)-4-imidazolecarboxamide => D-erythro-1-(Imidazol-4-yl)glycerol 3-phosphate. N-(5'-Phospho-D-1'-ribulosylformimino)-5-amino-1-(5''-phospho-D-ribosyl)-4-imidazolecarboxamide + L-Glutamine <=> D-erythro-1-(Imidazol-4-yl)glycerol 3-phosphate + 1-(5'-Phosphoribosyl)-5-amino-4-imidazolecarboxamide + L-Glutamate (R04558, EC 4.3.2.10). Catalysed by imidazole glycerol-phosphate synthase subunit HisF: hisF (ANTHELSMS3_04067); imidazole glycerol-phosphate synthase subunit HisH: hisH (ANTHELSMS3_04062).
6. D-erythro-1-(Imidazol-4-yl)glycerol 3-phosphate => 3-(Imidazol-4-yl)-2-oxopropyl phosphate. D-erythro-1-(Imidazol-4-yl)glycerol 3-phosphate <=> 3-(Imidazol-4-yl)-2-oxopropyl phosphate + H2O (R03457, EC 4.2.1.19). Catalysed by imidazoleglycerol-phosphate dehydratase: hisB (ANTHELSMS3_04061).
7. 3-(Imidazol-4-yl)-2-oxopropyl phosphate => L-Histidinol phosphate. L-Histidinol phosphate + 2-Oxoglutarate <=> 3-(Imidazol-4-yl)-2-oxopropyl phosphate + L-Glutamate (R03243, EC 2.6.1.9). Catalysed by histidinol-phosphate aminotransferase: ANTHELSMS3_01140, ANTHELSMS3_02568, ANTHELSMS3_02622.
8. L-Histidinol phosphate => L-Histidinol. L-Histidinol phosphate + H2O <=> L-Histidinol + Orthophosphate (R03013, EC 3.1.3.15). Catalysed by histidinol-phosphatase: ANTHELSMS3_01360.
9. L-Histidinol => L-Histidinal. L-Histidinol + NAD+ <=> L-Histidinal + NADH + H+ (R03012, EC 1.1.1.23). Catalysed by histidinol dehydrogenase: hisD (ANTHELSMS3_04383).
10. L-Histidinal => L-Histidine. L-Histidinal + H2O + NAD+ <=> L-Histidine + NADH + H+ (R01163, EC 1.1.1.23). Catalysed by histidinol dehydrogenase: hisD.

## Methionine biosynthesis, aspartate => homoserine => methionine (module M00017, complete in this genome)
1. L-Aspartate => 4-Phospho-L-aspartate. Reaction R00480 (ask, ANTHELSMS3_04392), as in step 1 of module M00016.
2. 4-Phospho-L-aspartate => L-Aspartate 4-semialdehyde. Reaction R02291 (ANTHELSMS3_01430), as in step 2 of module M00016.
3. L-Aspartate 4-semialdehyde => L-Homoserine. L-Homoserine + NAD+ <=> L-Aspartate 4-semialdehyde + NADH + H+ (R01773, EC 1.1.1.3). Catalysed by homoserine dehydrogenase: hom (ANTHELSMS3_02631). Alternatively: L-Homoserine + NADP+ <=> L-Aspartate 4-semialdehyde + NADPH + H+ (R01775, EC 1.1.1.3). Catalysed by homoserine dehydrogenase: hom.
4. L-Homoserine => O-Succinyl-L-homoserine. Succinyl-CoA + L-Homoserine <=> CoA + O-Succinyl-L-homoserine (R01777, EC 2.3.1.46). Catalysed by homoserine O-succinyltransferase/O-acetyltransferase: metA (ANTHELSMS3_03321).
5. O-Succinyl-L-homoserine => L-Cystathionine. O-Succinyl-L-homoserine + L-Cysteine <=> L-Cystathionine + Succinate (R03260, EC 2.5.1.48). Catalysed by cystathionine gamma-synthase: metB (ANTHELSMS3_03237).
6. From the product of step 3: L-Homoserine => O-Phospho-L-homoserine. Reaction R01771. No gene is listed for this step.
7. O-Phospho-L-homoserine => L-Cystathionine. Reaction R13363. No gene is listed for this step.
8. L-Cystathionine => L-Homocysteine. L-Cystathionine + H2O <=> L-Homocysteine + Ammonia + Pyruvate (R01286, EC 4.4.1.13). Catalysed by cysteine-S-conjugate beta-lyase: patB (ANTHELSMS3_00136).
9. L-Homocysteine => L-Methionine. 5-Methyltetrahydrofolate + L-Homocysteine <=> Tetrahydrofolate + L-Methionine (R00946, EC 2.1.1.13). Catalysed by 5-methyltetrahydrofolate--homocysteine methyltransferase: ANTHELSMS3_02775, acsE (ANTHELSMS3_03192).

## Shikimate pathway, phosphoenolpyruvate + erythrose-4P => chorismate (module M00022, complete in this genome)
1. Phosphoenolpyruvate + D-Erythrose 4-phosphate => 2-Dehydro-3-deoxy-D-arabino-heptonate 7-phosphate. Phosphoenolpyruvate + D-Erythrose 4-phosphate + H2O <=> 2-Dehydro-3-deoxy-D-arabino-heptonate 7-phosphate + Orthophosphate (R01826, EC 2.5.1.54). Catalysed by 3-deoxy-7-phosphoheptulonate synthase: aroH (ANTHELSMS3_03386).
2. 2-Dehydro-3-deoxy-D-arabino-heptonate 7-phosphate => 3-Dehydroquinate. 2-Dehydro-3-deoxy-D-arabino-heptonate 7-phosphate <=> 3-Dehydroquinate + Orthophosphate (R03083, EC 4.2.3.4). Catalysed by 3-dehydroquinate synthase: aroB (ANTHELSMS3_03630).
3. 3-Dehydroquinate => 3-Dehydroshikimate. 3-Dehydroquinate <=> 3-Dehydroshikimate + H2O (R03084, EC 4.2.1.10). Catalysed by 3-dehydroquinate dehydratase II: ANTHELSMS3_03407, ANTHELSMS3_04758, ANTHELSMS3_04972.
4. 3-Dehydroshikimate => Shikimate. Shikimate + NADP+ <=> 3-Dehydroshikimate + NADPH + H+ (R02413, EC 1.1.1.25). Catalysed by shikimate dehydrogenase: ANTHELSMS3_01033.
5. Shikimate => Shikimate 3-phosphate. ATP + Shikimate <=> ADP + Shikimate 3-phosphate (R02412, EC 2.7.1.71). Catalysed by shikimate kinase: ANTHELSMS3_03631.
6. Shikimate 3-phosphate => 5-O-(1-Carboxyvinyl)-3-phosphoshikimate. Phosphoenolpyruvate + Shikimate 3-phosphate <=> Orthophosphate + 5-O-(1-Carboxyvinyl)-3-phosphoshikimate (R03460, EC 2.5.1.19). Catalysed by 3-phosphoshikimate 1-carboxyvinyltransferase: aroA (ANTHELSMS3_01885).
7. 5-O-(1-Carboxyvinyl)-3-phosphoshikimate => Chorismate. 5-O-(1-Carboxyvinyl)-3-phosphoshikimate <=> Chorismate + Orthophosphate (R01714, EC 4.2.3.5). Catalysed by chorismate synthase: aroC (ANTHELSMS3_01640).

## Tryptophan biosynthesis, chorismate => tryptophan (module M00023, complete in this genome)
1. Chorismate => Anthranilate. Chorismate + Ammonia <=> Anthranilate + Pyruvate + H2O (R00985, EC 4.1.3.27). Catalysed by anthranilate synthase component I: trpE (ANTHELSMS3_03352); anthranilate synthase component II: ANTHELSMS3_02767. Alternatively: Chorismate + L-Glutamine <=> Anthranilate + Pyruvate + L-Glutamate (R00986, EC 4.1.3.27). Catalysed by anthranilate synthase component I: trpE; anthranilate synthase component II: ANTHELSMS3_02767.
2. Anthranilate => N-(5-Phospho-D-ribosyl)anthranilate. N-(5-Phospho-D-ribosyl)anthranilate + Diphosphate <=> Anthranilate + 5-Phospho-alpha-D-ribose 1-diphosphate (R01073, EC 2.4.2.18). Catalysed by anthranilate phosphoribosyltransferase: trpD (ANTHELSMS3_02766).
3. N-(5-Phospho-D-ribosyl)anthranilate <=> 1-(2-Carboxyphenylamino)-1-deoxy-D-ribulose 5-phosphate (R03509, EC 5.3.1.24). Catalysed by phosphoribosylanthranilate isomerase: trpF (ANTHELSMS3_00423).
4. 1-(2-Carboxyphenylamino)-1-deoxy-D-ribulose 5-phosphate => Indoleglycerol phosphate. 1-(2-Carboxyphenylamino)-1-deoxy-D-ribulose 5-phosphate <=> Indoleglycerol phosphate + CO2 + H2O (R03508, EC 4.1.1.48). Catalysed by indole-3-glycerol phosphate synthase: trpC (ANTHELSMS3_02764).
5. Indoleglycerol phosphate => L-Tryptophan. L-Serine + Indoleglycerol phosphate <=> L-Tryptophan + D-Glyceraldehyde 3-phosphate + H2O (R02722, EC 4.2.1.20). Catalysed by tryptophan synthase alpha chain: trpA (ANTHELSMS3_02711); tryptophan synthase beta chain: trpB (ANTHELSMS3_02702).

## Ornithine biosynthesis, glutamate => ornithine (module M00028, complete in this genome)
1. L-Glutamate => N-Acetyl-L-glutamate. Acetyl-CoA + L-Glutamate <=> CoA + N-Acetyl-L-glutamate (R00259, EC 2.3.1.1). Catalysed by glutamate N-acetyltransferase / amino-acid N-acetyltransferase: argJ (ANTHELSMS3_00776).
2. N-Acetyl-L-glutamate => N-Acetyl-L-glutamate 5-phosphate. ATP + N-Acetyl-L-glutamate <=> ADP + N-Acetyl-L-glutamate 5-phosphate (R02649, EC 2.7.2.8). Catalysed by acetylglutamate kinase: argB (ANTHELSMS3_01519).
3. N-Acetyl-L-glutamate 5-phosphate => N-Acetyl-L-glutamate 5-semialdehyde. N-Acetyl-L-glutamate 5-semialdehyde + Orthophosphate + NADP+ <=> N-Acetyl-L-glutamate 5-phosphate + NADPH + H+ (R03443, EC 1.2.1.38). Catalysed by N-acetyl-gamma-glutamyl-phosphate reductase: ANTHELSMS3_02872.
4. N-Acetyl-L-glutamate 5-semialdehyde => N-Acetylornithine. N-Acetylornithine + 2-Oxoglutarate <=> N-Acetyl-L-glutamate 5-semialdehyde + L-Glutamate (R02283, EC 2.6.1.11). Catalysed by acetylornithine/N-succinyldiaminopimelate aminotransferase: astC.
5. N-Acetylornithine => L-Ornithine. N-Acetylornithine + H2O <=> Acetate + L-Ornithine (R00669, EC 3.5.1.16). Catalysed by acetylornithine deacetylase: ANTHELSMS3_00566, ANTHELSMS3_03673, ANTHELSMS3_04453. Alternatively: N-Acetylornithine + L-Glutamate <=> L-Ornithine + N-Acetyl-L-glutamate (R02282, EC 2.3.1.35). Catalysed by glutamate N-acetyltransferase / amino-acid N-acetyltransferase: argJ.

## Glycolysis, core module involving three-carbon compounds (module M00002, complete in this genome)
1. Glycerone phosphate <=> D-Glyceraldehyde 3-phosphate. D-Glyceraldehyde 3-phosphate <=> Glycerone phosphate (R01015, EC 5.3.1.1). Catalysed by triosephosphate isomerase (TIM): tpiA (ANTHELSMS3_03277).
2. D-Glyceraldehyde 3-phosphate <=> 3-Phospho-D-glyceroyl phosphate. D-Glyceraldehyde 3-phosphate + Orthophosphate + NAD+ <=> 3-Phospho-D-glyceroyl phosphate + NADH + H+ (R01061, EC 1.2.1.12). Catalysed by glyceraldehyde 3-phosphate dehydrogenase (phosphorylating): ANTHELSMS3_02907, ANTHELSMS3_03335.
3. 3-Phospho-D-glyceroyl phosphate <=> 3-Phospho-D-glycerate. ATP + 3-Phospho-D-glycerate <=> ADP + 3-Phospho-D-glyceroyl phosphate (R01512, EC 2.7.2.3). Catalysed by phosphoglycerate kinase: pgk (ANTHELSMS3_03045).
4. 3-Phospho-D-glycerate <=> 2-Phospho-D-glycerate. 2-Phospho-D-glycerate <=> 3-Phospho-D-glycerate (R01518, EC 5.4.2.12). Catalysed by 2,3-bisphosphoglycerate-independent phosphoglycerate mutase: gpmI (ANTHELSMS3_01412).
5. 2-Phospho-D-glycerate <=> Phosphoenolpyruvate. 2-Phospho-D-glycerate <=> Phosphoenolpyruvate + H2O (R00658, EC 4.2.1.11). Catalysed by enolase 1/2/3: eno (ANTHELSMS3_02875).
6. Phosphoenolpyruvate => Pyruvate. ATP + Pyruvate <=> ADP + Phosphoenolpyruvate (R00200, EC 2.7.1.40). Catalysed by pyruvate kinase: ttuE (ANTHELSMS3_01939).

## Pentose phosphate pathway, non-oxidative phase, fructose-6P => ribose-5P (module M00007, complete in this genome)
1. D-Fructose 6-phosphate + D-Glyceraldehyde 3-phosphate <=> D-Erythrose 4-phosphate + D-Xylulose 5-phosphate (R01067, EC 2.2.1.1). Catalysed by transketolase: ANTHELSMS3_02354, tktB (ANTHELSMS3_02355), tktA (ANTHELSMS3_03603).
2. D-Erythrose 4-phosphate + D-Fructose 6-phosphate <=> Sedoheptulose 7-phosphate + D-Glyceraldehyde 3-phosphate. Sedoheptulose 7-phosphate + D-Glyceraldehyde 3-phosphate <=> D-Erythrose 4-phosphate + D-Fructose 6-phosphate (R08575, EC 2.2.1.2). Catalysed by transaldolase: tal (ANTHELSMS3_01892).
3. Sedoheptulose 7-phosphate + D-Glyceraldehyde 3-phosphate <=> D-Ribose 5-phosphate + D-Xylulose 5-phosphate (R01641, EC 2.2.1.1). Catalysed by transketolase: ANTHELSMS3_02354, tktB, tktA.
4. D-Xylulose 5-phosphate <=> D-Ribulose 5-phosphate. D-Ribulose 5-phosphate <=> D-Xylulose 5-phosphate (R01529, EC 5.1.3.1). Catalysed by ribulose-phosphate 3-epimerase: rpe (ANTHELSMS3_02157).
5. D-Ribulose 5-phosphate <=> D-Ribose 5-phosphate. D-Ribose 5-phosphate <=> D-Ribulose 5-phosphate (R01056, EC 5.3.1.6). Catalysed by ribose 5-phosphate isomerase A: rpiA (ANTHELSMS3_04244); ribose 5-phosphate isomerase B: rpiB (ANTHELSMS3_00822).

## Serine biosynthesis, glycerate-3P => serine (module M00020, complete in this genome)
1. 3-Phospho-D-glycerate <=> 3-Phosphonooxypyruvate. 3-Phospho-D-glycerate + NAD+ <=> 3-Phosphonooxypyruvate + NADH + H+ (R01513, EC 1.1.1.95). Catalysed by D-3-phosphoglycerate dehydrogenase / 2-oxoglutarate reductase: ANTHELSMS3_00929, serA (ANTHELSMS3_01443), ANTHELSMS3_01732, tkrA (ANTHELSMS3_02589), ANTHELSMS3_02668, ANTHELSMS3_04498.
2. 3-Phosphonooxypyruvate <=> O-Phospho-L-serine. O-Phospho-L-serine + 2-Oxoglutarate <=> 3-Phosphonooxypyruvate + L-Glutamate (R04173, EC 2.6.1.52). Catalysed by phosphoserine aminotransferase: serC (ANTHELSMS3_01442).
3. O-Phospho-L-serine => L-Serine. O-Phospho-L-serine + H2O <=> L-Serine + Orthophosphate (R00582, EC 3.1.3.3). Catalysed by phosphoserine phosphatase: serB (ANTHELSMS3_01229).

## Citrate cycle, first carbon oxidation, oxaloacetate => 2-oxoglutarate (module M00010, complete in this genome)
1. Oxaloacetate + Acetyl-CoA => Citrate. Citrate + CoA <=> Acetyl-CoA + H2O + Oxaloacetate (R00351, EC 2.3.3.1). Catalysed by citrate synthase: ANTHELSMS3_02758.
2. Citrate => Isocitrate. Citrate <=> cis-Aconitate + H2O (R01325, EC 4.2.1.3). Catalysed by aconitate hydratase: acnA (ANTHELSMS3_03687), citB (ANTHELSMS3_04598). Then: Isocitrate <=> cis-Aconitate + H2O (R01900, EC 4.2.1.3). Catalysed by aconitate hydratase: acnA, citB. Alternatively: Citrate <=> Isocitrate (R01324, EC 4.2.1.3). Catalysed by aconitate hydratase: acnA, citB.
3. Isocitrate => 2-Oxoglutarate. Isocitrate + NADP+ <=> Oxalosuccinate + NADPH + H+ (R01899, EC 1.1.1.42). Catalysed by isocitrate dehydrogenase: ANTHELSMS3_01089, ANTHELSMS3_03368. Then: Oxalosuccinate <=> 2-Oxoglutarate + CO2 (R00268, EC 1.1.1.42). Catalysed by isocitrate dehydrogenase: ANTHELSMS3_01089, ANTHELSMS3_03368. Alternatively: Isocitrate + NADP+ <=> 2-Oxoglutarate + CO2 + NADPH + H+ (R00267, EC 1.1.1.42). Catalysed by isocitrate dehydrogenase: ANTHELSMS3_01089, ANTHELSMS3_03368.

## Proline biosynthesis, glutamate => proline (module M00015, complete in this genome)
1. L-Glutamate => L-Glutamyl 5-phosphate. ATP + L-Glutamate <=> ADP + L-Glutamyl 5-phosphate (R00239, EC 2.7.2.11). Catalysed by glutamate 5-kinase: proB (ANTHELSMS3_03170).
2. L-Glutamyl 5-phosphate => L-Glutamate 5-semialdehyde. L-Glutamate 5-semialdehyde + Orthophosphate + NADP+ <=> L-Glutamyl 5-phosphate + NADPH + H+ (R03313, EC 1.2.1.41). Catalysed by glutamate-5-semialdehyde dehydrogenase: ANTHELSMS3_03171.
3. L-Glutamate 5-semialdehyde => (S)-1-Pyrroline-5-carboxylate. L-Glutamate 5-semialdehyde <=> (S)-1-Pyrroline-5-carboxylate + H2O (R03314). Non-enzymatic.
4. (S)-1-Pyrroline-5-carboxylate => L-Proline. L-Proline + NADP+ <=> (S)-1-Pyrroline-5-carboxylate + NADPH + H+ (R01251, EC 1.5.1.2). Catalysed by pyrroline-5-carboxylate reductase: proC (ANTHELSMS3_00721).

## Arginine biosynthesis, ornithine => arginine (module M00844, complete in this genome)
1. Carbamoyl phosphate + L-Ornithine => L-Citrulline. Carbamoyl phosphate + L-Ornithine <=> Orthophosphate + L-Citrulline (R01398, EC 2.1.3.3). Catalysed by ornithine carbamoyltransferase: ANTHELSMS3_04545.
2. L-Citrulline + L-Aspartate => N-(L-Arginino)succinate. ATP + L-Citrulline + L-Aspartate <=> AMP + Diphosphate + N-(L-Arginino)succinate (R01954, EC 6.3.4.5). Catalysed by argininosuccinate synthase: argG (ANTHELSMS3_01014).
3. N-(L-Arginino)succinate => L-Arginine + Fumarate. N-(L-Arginino)succinate <=> Fumarate + L-Arginine (R01086, EC 4.3.2.1). Catalysed by argininosuccinate lyase: ANTHELSMS3_01148.

## Cysteine biosynthesis, serine => cysteine (module M00021, complete in this genome)
1. L-Serine => O-Acetyl-L-serine. L-Serine + Acetyl-CoA <=> O-Acetyl-L-serine + CoA (R00586, EC 2.3.1.30). Catalysed by serine O-acetyltransferase: ANTHELSMS3_00863, ANTHELSMS3_03036.
2. O-Acetyl-L-serine + Hydrogen sulfide => L-Cysteine. O-Acetyl-L-serine + Hydrogen sulfide <=> L-Cysteine + Acetate (R00897, EC 2.5.1.47). Catalysed by cysteine synthase: cysK (ANTHELSMS3_01173), ANTHELSMS3_02734, dcsD (ANTHELSMS3_04099).

## Isoleucine biosynthesis, pyruvate => 2-oxobutanoate (module M00535, partly present)
1. Pyruvate => (R)-2-Methylmalate. Reaction R07399. No gene is listed for this step.
2. (R)-2-Methylmalate => 2-Methylmaleate. (R)-2-Methylmalate <=> 2-Methylmaleate + H2O (R03896, EC 4.2.1.35). Catalysed by 3-isopropylmalate/(R)-2-methylmalate dehydratase large subunit: leuC (ANTHELSMS3_01176); 3-isopropylmalate/(R)-2-methylmalate dehydratase small subunit: leuD1 (ANTHELSMS3_01179).
3. 2-Methylmaleate => D-erythro-3-Methylmalate. 2-Methylmaleate + H2O <=> D-erythro-3-Methylmalate (R03898, EC 4.2.1.35). Catalysed by 3-isopropylmalate/(R)-2-methylmalate dehydratase large subunit: leuC; 3-isopropylmalate/(R)-2-methylmalate dehydratase small subunit: leuD1.
4. D-erythro-3-Methylmalate => 2-Oxobutanoate. 2-Oxobutanoate + CO2 + NADH + H+ <=> D-erythro-3-Methylmalate + NAD+ (R00994, EC 1.1.1.85). Catalysed by 3-isopropylmalate dehydrogenase: ANTHELSMS3_00738, hicd (ANTHELSMS3_00932), ANTHELSMS3_01184.

## Further reactions
- N-Acetyl-L-citrulline => L-Citrulline. N-Acetyl-L-citrulline + H2O <=> Acetate + L-Citrulline (R09107, EC 3.5.1.16). Catalysed by acetylornithine deacetylase: ANTHELSMS3_00566, ANTHELSMS3_03673, ANTHELSMS3_04453.
- L-Threonine => 2-Oxobutanoate. L-Threonine <=> 2-Oxobutanoate + Ammonia (R00996, EC 4.3.1.19). Catalysed by threonine dehydratase: ANTHELSMS3_01012, ANTHELSMS3_01427, ANTHELSMS3_02064.
- L-Methionine => S-Adenosyl-L-methionine. Orthophosphate + Diphosphate + S-Adenosyl-L-methionine <=> ATP + L-Methionine + H2O (R00177, EC 2.5.1.6). Catalysed by S-adenosylmethionine synthetase: metK (ANTHELSMS3_01882).
- L-Arginine => L-Ornithine + Urea. L-Arginine + H2O <=> L-Ornithine + Urea (R00551, EC 3.5.3.1). Catalysed by arginase: arcA (ANTHELSMS3_04134).
- O-Phospho-L-homoserine => L-Threonine. O-Phospho-L-homoserine + H2O <=> L-Threonine + Orthophosphate (R01466, EC 4.2.3.1). Catalysed by threonine synthase: thrC (ANTHELSMS3_04422).
- D-Fructose 6-phosphate <=> D-Fructose 1,6-bisphosphate. ATP + D-Fructose 6-phosphate <=> ADP + D-Fructose 1,6-bisphosphate (R00756, EC 2.7.1.11). Catalysed by 6-phosphofructokinase 2: pfkB (ANTHELSMS3_01111).
- D-Fructose 1,6-bisphosphate <=> D-Glyceraldehyde 3-phosphate. D-Fructose 1,6-bisphosphate <=> Glycerone phosphate + D-Glyceraldehyde 3-phosphate (R01068, EC 4.1.2.13). Catalysed by fructose-bisphosphate aldolase, class I: fda (ANTHELSMS3_02818).
- Prephenate => Phenylpyruvate. Prephenate <=> Phenylpyruvate + H2O + CO2 (R01373, EC 4.2.1.51). Catalysed by prephenate dehydratase: pheA (ANTHELSMS3_02194).
- Phenylpyruvate => L-Phenylalanine. L-Phenylalanine + 2-Oxoglutarate <=> Phenylpyruvate + L-Glutamate (R00694, EC 2.6.1.1, 2.6.1.9). Catalysed by aspartate aminotransferase: ANTHELSMS3_01855, ANTHELSMS3_04101; aspartate aminotransferase: tyrB (ANTHELSMS3_01926); histidinol-phosphate aminotransferase: ANTHELSMS3_01140, ANTHELSMS3_02568, ANTHELSMS3_02622.
- Prephenate => 3-(4-Hydroxyphenyl)pyruvate. Prephenate + NAD+ <=> 3-(4-Hydroxyphenyl)pyruvate + CO2 + NADH + H+ (R01728, EC 1.3.1.12). Catalysed by cyclohexadieny/prephenate dehydrogenase: tyrA (ANTHELSMS3_01141).
- 3-(4-Hydroxyphenyl)pyruvate => L-Tyrosine. L-Tyrosine + 2-Oxoglutarate <=> 3-(4-Hydroxyphenyl)pyruvate + L-Glutamate (R00734, EC 2.6.1.1, 2.6.1.9). Catalysed by aspartate aminotransferase: ANTHELSMS3_01855, ANTHELSMS3_04101; aspartate aminotransferase: tyrB; histidinol-phosphate aminotransferase: ANTHELSMS3_01140, ANTHELSMS3_02568, ANTHELSMS3_02622.
- L-Arogenate => L-Tyrosine. L-Arogenate + NAD+ <=> L-Tyrosine + CO2 + NADH + H+ (R00732, EC 1.3.1.43). Catalysed by cyclohexadieny/prephenate dehydrogenase: tyrA.
- L-Arogenate => L-Phenylalanine. L-Arogenate <=> L-Phenylalanine + H2O + CO2 (R00691, EC 4.2.1.51). Catalysed by prephenate dehydratase: pheA.
- D-Ribose 5-phosphate => 5-Phospho-alpha-D-ribose 1-diphosphate. ATP + D-Ribose 5-phosphate <=> AMP + 5-Phospho-alpha-D-ribose 1-diphosphate (R01049, EC 2.7.6.1). Catalysed by ribose-phosphate pyrophosphokinase: prs (ANTHELSMS3_00493).
- N6-(L-1,3-Dicarboxypropyl)-L-lysine => L-Lysine. N6-(L-1,3-Dicarboxypropyl)-L-lysine + NAD+ + H2O <=> L-Lysine + 2-Oxoglutarate + NADH + H+ (R00715, EC 1.5.1.7). Catalysed by saccharopine dehydrogenase (NAD+, L-lysine forming): ANTHELSMS3_00159.
- L-Aspartate 4-semialdehyde => L-2,4-Diaminobutanoate. L-Glutamate + L-Aspartate 4-semialdehyde <=> 2-Oxoglutarate + L-2,4-Diaminobutanoate (R06977, EC 2.6.1.76). Catalysed by diaminobutyrate-2-oxoglutarate transaminase: ectB (ANTHELSMS3_02976).
- Pyruvate => Oxaloacetate. ATP + Pyruvate + HCO3- <=> ADP + Orthophosphate + Oxaloacetate (R00344, EC 6.4.1.1). Catalysed by pyruvate carboxylase: cfiB (ANTHELSMS3_04055).
- 3-Methyl-2-oxobutanoic acid => alpha-Isopropylmalate. alpha-Isopropylmalate + CoA <=> Acetyl-CoA + 3-Methyl-2-oxobutanoic acid + H2O (R01213, EC 2.3.3.13). Catalysed by 2-isopropylmalate synthase: leuA (ANTHELSMS3_00884), cimA (ANTHELSMS3_02939).
- alpha-Isopropylmalate => (2R,3S)-3-Isopropylmalate. (2R,3S)-3-Isopropylmalate <=> alpha-Isopropylmalate (R10170, EC 4.2.1.33). Catalysed by 3-isopropylmalate/(R)-2-methylmalate dehydratase large subunit: leuC; 3-isopropylmalate/(R)-2-methylmalate dehydratase small subunit: leuD1.
- (2R,3S)-3-Isopropylmalate => 4-Methyl-2-oxopentanoate. (2R,3S)-3-Isopropylmalate + NAD+ <=> 4-Methyl-2-oxopentanoate + CO2 + NADH + H+ (R10052, EC 1.1.1.85). Catalysed by 3-isopropylmalate dehydrogenase: ANTHELSMS3_00738, hicd, ANTHELSMS3_01184.
- L-Aspartate <=> Oxaloacetate. L-Aspartate + 2-Oxoglutarate <=> Oxaloacetate + L-Glutamate (R00355, EC 2.6.1.1). Catalysed by aspartate aminotransferase: ANTHELSMS3_01855, ANTHELSMS3_04101; aspartate aminotransferase: tyrB.
- L-Aspartate => L-Asparagine. ATP + L-Aspartate + L-Glutamine + H2O <=> AMP + Diphosphate + L-Asparagine + L-Glutamate (R00578, EC 6.3.5.4). Catalysed by asparagine synthase (glutamine-hydrolysing): asnO (ANTHELSMS3_04681).
- L-Glutamate => L-Glutamine. ATP + L-Glutamate + Ammonia <=> ADP + Orthophosphate + L-Glutamine (R00253, EC 6.3.1.2). Catalysed by glutamine synthetase: ANTHELSMS3_03667, ANTHELSMS3_03772, ANTHELSMS3_04307, ANTHELSMS3_04309, ANTHELSMS3_04463, ANTHELSMS3_04867.
- L-Glutamine => L-Glutamate. 2 L-Glutamate + NADP+ <=> L-Glutamine + 2-Oxoglutarate + NADPH + H+ (R00114, EC 1.4.1.13). Catalysed by glutamate synthase (NADPH) large chain: gltB (ANTHELSMS3_00187); glutamate synthase (NADPH) small chain: ANTHELSMS3_00184.
- L-Threonine <=> Glycine. L-Threonine <=> Glycine + Acetaldehyde (R00751, EC 4.1.2.48). Catalysed by threonine aldolase: ltaE (ANTHELSMS3_00107).
- Glycine <=> L-Serine. 5,10-Methylenetetrahydrofolate + Glycine + H2O <=> Tetrahydrofolate + L-Serine (R00945, EC 2.1.2.1). Catalysed by glycine hydroxymethyltransferase: glyA (ANTHELSMS3_00381).
- L-Serine => Pyruvate. L-Serine <=> Pyruvate + Ammonia (R00220, EC 4.3.1.17, 4.3.1.19). Catalysed by L-serine dehydratase: tdcG (ANTHELSMS3_03730); threonine dehydratase: ANTHELSMS3_01012, ANTHELSMS3_01427, ANTHELSMS3_02064.
- L-Ornithine => L-Proline. L-Ornithine <=> L-Proline + Ammonia (R00671, EC 4.3.1.12). Catalysed by ornithine cyclodeaminase: ANTHELSMS3_04135.
- (S)-1-Pyrroline-5-carboxylate => L-Proline. L-Proline + NAD+ <=> (S)-1-Pyrroline-5-carboxylate + NADH + H+ (R01248, EC 1.5.1.2). Catalysed by pyrroline-5-carboxylate reductase: proC.
- O-Phospho-L-serine => L-Cysteine. O-Phospho-L-serine + Hydrogen sulfide <=> L-Cysteine + Orthophosphate (R07274, EC 2.5.1.47). Catalysed by cysteine synthase: cysK, ANTHELSMS3_02734, dcsD.
- L-Histidinol => L-Histidine. L-Histidinol + 2 NAD+ + H2O <=> L-Histidine + 2 NADH + 2 H+ (R01158, EC 1.1.1.23). Catalysed by histidinol dehydrogenase: hisD.
- L-Leucine <=> 4-Methyl-2-oxopentanoate. L-Leucine + 2-Oxoglutarate <=> 4-Methyl-2-oxopentanoate + L-Glutamate (R01090, EC 2.6.1.42). Catalysed by branched-chain amino acid aminotransferase: ANTHELSMS3_01983, ANTHELSMS3_02087, ANTHELSMS3_02419, ANTHELSMS3_05109.

## Modules complete in this genome
- Valine/isoleucine biosynthesis, pyruvate => valine / 2-oxobutanoate => isoleucine (M00019)
- Serine biosynthesis, glycerate-3P => serine (M00020)
- Cysteine biosynthesis, serine => cysteine (M00021)
- Shikimate pathway, phosphoenolpyruvate + erythrose-4P => chorismate (M00022)
- Tryptophan biosynthesis, chorismate => tryptophan (M00023)
- Histidine biosynthesis, PRPP => histidine (M00026)
- Ornithine biosynthesis, glutamate => ornithine (M00028)
- Ectoine biosynthesis, aspartate => ectoine (M00033)
- Citrate cycle, first carbon oxidation, oxaloacetate => 2-oxoglutarate (M00010)
- Glycolysis, core module involving three-carbon compounds (M00002)
- PRPP biosynthesis, ribose-5P => PRPP (M00005)
- Pentose phosphate pathway, non-oxidative phase, fructose-6P => ribose-5P (M00007)
- Proline biosynthesis, glutamate => proline (M00015)
- Lysine biosynthesis, succinyl-DAP pathway, aspartate => lysine (M00016)
- Methionine biosynthesis, aspartate => homoserine => methionine (M00017)
- Isoleucine biosynthesis, threonine => 2-oxobutanoate => isoleucine (M00570)
- Leucine biosynthesis, 2-oxoisovalerate => 2-oxoisocaproate (M00432)
- Arginine biosynthesis, ornithine => arginine (M00844)
